AGORA2 Escherichia coli 2534 86: Xenobiotics metabolism
Organism: Escherichia coli 2534 86
35 reactions and 41 genes.

1. 2-Aryl-2-methylmalonate carboxy-lyase (AMMCL)
   2-Aryl-2-methylmalonate + H+ <=> 2-Arylpropionate + CO2  (cytosol)
   Genes: EC253486_RS09405 or WP_001283499.1

2. alcophosphamide:NAD+ oxidoreductase (APOR)
   Aldophosphamide + H+ + NADH <=> Alcophosphamide + NAD+  (cytosol)
   Genes: EC253486_RS15925 or EC253486_RS20915 or WP_001345322.1 or WP_000737339.1 or EC253486_RS03545 or WP_001345756.1 or EC253486_RS23245 or EC253486_RS14585

3. 2-carboxybenzaldehyde dehydrogenase (CBZALDDH)
   H2O + NAD+ + o-Formylbenzoic acid <=> 2 H+ + NADH + Phthalate  (cytosol)
   Genes: WP_000799956.1 or EC253486_RS04330 or WP_001289165.1

4. Cyclohexylamine:oxygen oxidoreductase (deaminating) (CHAOR)
   Cyclohexylamine + H2O + O2 => Cyclohexanone + Hydrogen peroxide + Ammonium  (cytosol)
   Genes: EC253486_RS08460 or WP_001094499.1

5. (1-Hydroxycyclohexan-1-yl)acetyl-CoA cyclohexanone-lyase (HCHACHL)
   (1-Hydroxycyclohexan-1-yl)acetyl-CoA <=> Acetyl-CoA + Cyclohexanone + H+  (cytosol)
   Genes: EC253486_RS20805 or WP_001013499.1

6. cis-3-Chloro-2-propene-1-ol:NAD+ oxidoreductase (CLPOR)
   cis-3-Chloro-2-propene-1-ol + NAD+ <=> cis-3-Chloroallyl aldehyde + H+ + NADH  (cytosol)
   Genes: EC253486_RS20915 or EC253486_RS15925 or WP_000737339.1 or EC253486_RS03545 or WP_001345756.1 or EC253486_RS23245 or EC253486_RS14585 or WP_001345322.1

7. Cephalosporin-C acetylhdrolase (CSPRNAH)
   Cephalosporin C + H2O <=> Acetate + Deacetylcephalosporin C + H+  (cytosol)
   Genes: WP_001345115.1

8. Malonyl-CoA:3,4-dichloroaniline N-malonyltransferase (DCAMT)
   3,4-Dichloroaniline + Malonyl-CoA <=> N-(3,4-Dichlorophenyl)-malonamate + CoA  (cytosol)
   Genes: EC253486_RS14660 or WP_000187896.1

9. Dichloromethane chloride-lyase (chloride-hydrolysing) (DCMTHCL)
   Dichloromethane + H2O <=> 2 Hydrochloric Acid + formaldehyde  (cytosol)
   Genes: WP_000281681.1 or EC253486_RS06090 or EC253486_RS02390

10. formaldehyde:NAD+ oxidoreductase (mycothiol-formylating) (FALDOR)
   formaldehyde + Mycothiol + NAD+ <=> H+ + NADH + S-Formylmycothiol  (cytosol)
   Genes: WP_001289165.1 or WP_000799956.1 or EC253486_RS04330

11. 5,6-dihydro-5-fluorouracil amidohydrolase (DHFUAH)
   5,6-Dihydro-5-fluorouracil + H2O <=> alpha-Fluoro-beta-ureidopropionic acid + H+  (cytosol)
   Genes: EC253486_RS00250

12. 5-deoxy-5-fluorocytidine aminohydrolase (DOFCAH)
   5-Deoxy-5-fluorocytidine + H2O + H+ <=> 5-Deoxy-5-fluorouridine + Ammonium  (cytosol)
   Genes: EC253486_RS19965

13. N-Formimino-L-aspartate iminohydrolase (FASPIH)
   H2O + N-Formimino-L-aspartate <=> N-Formyl-L-aspartate + Ammonium  (cytosol)
   Genes: EC253486_RS20030

14. ATP:5-fluorodeoxyuridine 5-phosphotransferase (FDOUPT)
   5-Fluorodeoxyuridine + ATP <=> 5-Fluorodeoxyuridine monophosphate + ADP  (cytosol)
   Genes: WP_001173673.1

15. ATP:5-fluorouridine 5-phosphotransferase (FUDNPT)
   5-Fluorouridine + ATP <=> 5-Fluorouridine monophosphate + ADP  (cytosol)
   Genes: EC253486_RS07450 or WP_000808376.1

16. 5-fluorouridine monophosphate:diphosphate phospho-alpha-D-ribosyl-transferase (FUMNPRT)
   5-Fluorouracil + H+ + 5-Phospho-alpha-D-ribose 1-diphosphate <=> 5-Fluorouridine monophosphate + Diphosphate  (cytosol)
   Genes: WP_000334220.1 or EC253486_RS09825

17. ATP:guanidinoethyyl-methyl-phosphate phosphotransferase (GEMPPT)
   ATP + Guanidinoethyl methyl phosphate <=> ADP + H+ + N-Phosphoguanidinoethyl methyl phosphate  (cytosol)
   Genes: EC253486_RS08825

18. 4-Hydroxybenzoylformate carboxy-lyase (HBZLFCL)
   4-Hydroxybenzoylformate + H+ <=> 4-Hydroxybenzaldehyde (iJN746) + CO2  (cytosol)
   Genes: EC253486_RS12735

19. Trichloroethanol:NAD+ Oxidoreductase (HMR_7038), EC 1.1.1.1
   Chloral Hydrate + H+ + NADH => Trichloroethanol + H2O + NAD+  (cytosol)
   Genes: EC253486_RS15925 or EC253486_RS20915 or WP_001345322.1 or EC253486_RS14585 or WP_000737339.1 or EC253486_RS03545 or WP_001345756.1 or EC253486_RS23245

20. 4-Hydroxymethylsalicylaldehyde: NAD+ Oxidoreductase (HMSALDOR)
   2-Hydroxy-4-hydroxymethyl-benzaldehyde + H2O + NAD+ <=> 4-Hydroxymethylsalicylate + 2 H+ + NADH  (cytosol)
   Genes: WP_001289165.1 or EC253486_RS04330 or WP_000799956.1

21. 1-Hydroxy-2-naphthaldehyde: NAD+ Oxidoreductase (HNALDOR)
   1-Hydroxy-2-naphthaldehyde + H2O + NAD+ <=> 1-Hydroxy-2-naphthoate + 2 H+ + NADH  (cytosol)
   Genes: WP_000799956.1 or EC253486_RS04330 or WP_001289165.1

22. 2-hydroxy-6-oxocyclohexane-1-carbonyl-CoA hydrolase (decyclizing) (HOCHCCOAH)
   6-Oxo-2-hydroxycyclohexane-1-carboxyl-CoA + H2O <=> 3-Hydroxypimelyl-CoA + H+  (cytosol)
   Genes: EC253486_RS10655 or EC253486_RS20790

23. 4-hydroxy-5-phenyltetrahydro-1,3-oxazin-2-one:NAD+ oxidoreductase (HPTHOOR)
   4-Hydroxy-5-phenyltetrahydro-1,3-oxazin-2-one + NAD+ <=> 5-Phenyl-1,3-oxazinane-2,4-dione + H+ + NADH  (cytosol)
   Genes: EC253486_RS20915 or EC253486_RS15925 or EC253486_RS23245 or WP_000737339.1 or WP_001345756.1 or EC253486_RS03545 or EC253486_RS14585 or WP_001345322.1

24. 3-Isopropylbut-3-enoyl-CoA thioesterase (IPBET)
   3-Isopropylbut-3-enoyl-CoA + H2O <=> 3-Isopropylbut-3-enoic acid + CoA + 2 H+  (cytosol)
   Genes: EC253486_RS10655 or EC253486_RS20790

25. 2-Ketocyclohexane-1-carboxyl-CoA Hydrolase (KCHCCOAH)
   2-Oxocyclohexane-1-carbonyl-CoA + H2O <=> 2 H+ + Pimeloyl-CoA  (cytosol)
   Genes: EC253486_RS10655 or EC253486_RS20790

26. ATP:5-methyldeoxycytidine-5-phosphate phosphotransferase (MDOCPPT)
   ATP + Deoxy-5-methylcytidylate <=> 5-Methyldeoxycytidine diphosphate + ADP  (cytosol)
   Genes: WP_000224573.1

27. 3-Methylsalicylaldehyde: NAD+ Oxidoreductase (MSALDOR)
   H2O + 2-Hydroxy-3-methylbenzaldehyde + NAD+ <=> 3-Methylsalicylate + 2 H+ + NADH  (cytosol)
   Genes: EC253486_RS04330 or WP_000799956.1 or WP_001289165.1

28. 1-Naphthaldehyde: NAD+ Oxidoreductase (NPTHALDOR)
   1-Naphthaldehyde + H2O + NAD+ <=> alpha-Naphthoic acid + 2 H+ + NADH  (cytosol)
   Genes: EC253486_RS04330 or WP_000799956.1 or WP_001289165.1

29. 2-Naphthaldehyde: NAD+ Oxidoreductase (NPTHLTOR)
   2-Naphthaldehyde + H2O + NAD+ <=> beta-Naphthoic acid + 2 H+ + NADH  (cytosol)
   Genes: WP_000799956.1 or EC253486_RS04330 or WP_001289165.1

30. Penicillin hydrolase (PCNH)
   H2O + Penicillin <=> H+ + Penicilloic acid  (cytosol)
   Genes: EC253486_RS00250

31. Penicillin G Hydrolase (PNCLNH)
   H2O + Penicillin G => Benzylpenicilloic acid + H+  (cytosol)
   Genes: EC253486_RS00250

32. 2-phenyl-1,3-propanediol monocarbamate:NAD+ oxidoreductase (PPDMCOR)
   2-Phenyl-1,3-propanediol monocarbamate + NAD+ <=> 3-Carbamoyl-2-phenylpropionaldehyde + H+ + NADH  (cytosol)
   Genes: EC253486_RS20915 or EC253486_RS15925 or WP_001345756.1 or WP_000737339.1 or EC253486_RS23245 or EC253486_RS03545 or EC253486_RS14585 or WP_001345322.1

33. trans-3-Chloro-2-propene-1-ol:NAD+ oxidoreductase (TCLPOR)
   NAD+ + trans-3-Chloro-2-propene-1-ol <=> H+ + NADH + trans-3-Chloroallyl aldehyde  (cytosol)
   Genes: WP_001345322.1 or EC253486_RS03545 or WP_000737339.1 or WP_001345756.1 or EC253486_RS23245 or EC253486_RS14585 or EC253486_RS15925 or EC253486_RS20915

34. 6-thioinosine 5-monophosphate:NAD+ oxidoreductase (TIMNPOR)
   6-Thioinosine 5-monophosphate + H2O + NAD+ <=> 6-Thioxanthine 5-monophosphate + H+ + NADH  (cytosol)
   Genes: WP_001299507.1

35. ATP:viomycin O-phosphotransferase (VMCNPT)
   ATP + Viomycin <=> ADP + H+ + O-Phosphoviomycin  (cytosol)
   Genes: EC253486_RS17295 or EC253486_RS01150 or WP_000002907.1 or WP_000024297.1